One subsystem of ArabidopsisCoreModel (ankueken/network_reduction_by_balanced_complexes), a genome-scale metabolic model of Arabidopsis thaliana: 10 reactions and 9 genes.

1. Glu synthase, EC 1.4.1.13
   H+, proton + Nicotinamide adenine dinucleotide phosphate - reduced + alpha-Ketoglutarate, 2-Oxoglutarate + Glutamine => Nicotinamide adenine dinucleotide phosphate + 2 Glutamate  (chloroplast)
   Genes: GLT1

2. Glu synthase, EC 1.4.1.13
   Nicotinamide adenine dinucleotide phosphate + 2 Glutamate => H+, proton + Nicotinamide adenine dinucleotide phosphate - reduced + alpha-Ketoglutarate, 2-Oxoglutarate + Glutamine  (chloroplast)
   Genes: GLT1

3. Glu synthase, EC 1.4.1.14
   H+, proton + Nicotinamide adenine dinucleotide - reduced + alpha-Ketoglutarate, 2-Oxoglutarate + Glutamine => Nicotinamide adenine dinucleotide + 2 Glutamate  (chloroplast)
   Genes: GLT1

4. Glu synthase (FeS-Fd), EC 1.4.7.1
   2 H+, proton + 2 Reduced ferredoxin + alpha-Ketoglutarate, 2-Oxoglutarate + Glutamine => 2 Oxidized ferredoxin + 2 Glutamate  (chloroplast)
   Genes: GLU1 or GLU2

5. Glu dehydrogenase, EC 1.4.1.4
   H2O, water + Nicotinamide adenine dinucleotide phosphate + Glutamate => Nicotinamide adenine dinucleotide phosphate - reduced + alpha-Ketoglutarate, 2-Oxoglutarate + Ammonia  (cytosol)
   Genes: AT1G51720

6. Glu dehydrogenase, EC 1.4.1.4
   Nicotinamide adenine dinucleotide phosphate - reduced + alpha-Ketoglutarate, 2-Oxoglutarate + Ammonia => H2O, water + Nicotinamide adenine dinucleotide phosphate + Glutamate  (cytosol)
   Genes: AT1G51720

7. Glnase_c, EC 3.5.1.2
   H2O, water + Glutamine => Glutamate + Ammonia  (cytosol)
   Genes: PDX2

8. Glu dehydrogenase, EC 1.4.1.3
   H+, proton + Nicotinamide adenine dinucleotide - reduced + alpha-Ketoglutarate, 2-Oxoglutarate + Ammonia => Nicotinamide adenine dinucleotide + H2O, water + Glutamate  (mitochondria)
   Genes: 6* (GDH1 or GDH2 or GDH3)

9. Glu dehydrogenase, EC 1.4.1.3
   H2O, water + Nicotinamide adenine dinucleotide phosphate + Glutamate => H+, proton + alpha-Ketoglutarate, 2-Oxoglutarate + Ammonia + Nicotinamide adenine dinucleotide phosphate - reduced  (mitochondria)
   Genes: 6* (GDH1 or GDH2 or GDH3)

10. Glu dehydrogenase, EC 1.4.1.3
   H+, proton + alpha-Ketoglutarate, 2-Oxoglutarate + Ammonia + Nicotinamide adenine dinucleotide phosphate - reduced => H2O, water + Nicotinamide adenine dinucleotide phosphate + Glutamate  (mitochondria)
   Genes: 6* (GDH1 or GDH2 or GDH3)

Genes: GLT1, AT1G51720, PDX2, GLU1, GLU2, 6*, GDH1, GDH2, GDH3

Subsystem: glutamate synthesis